iFS431_genes2 (IdunBurgos/Ruminiclostridium-cellullolyticum-model-final): Valine, leucine, and isoleucine metabolism
Organism: an organism or community that the file does not name
14 reactions and 16 genes.
The model file names no subsystems; reactions are grouped by the subsystem or pathway that their identifiers have in BiGG, VMH, KEGG or MetaCyc, so a group may be only a fragment of its pathway.

1. Acetolactate synthase, EC 2.2.1.6
   2 Pyruvate + H+ → alac_S + CO2  (cell)
   Genes: Ccel_0303 and Ccel_3436 and Ccel_3437

2. Ketol-acid reductoisomerase (2,3-dihydroxy-3-methylbutanoate), EC 1.1.1.383, 1.1.1.86
   a_23dhmb + NADP+ ⇌ NADPH + alac_S + H+  (cell)
   Genes: Ccel_3435

3. Dihydroxy-acid dehydratase (2,3-dihydroxy-3-methylbutanoate), EC 4.2.1.9
   a_23dhmb → a_3mob + H2O  (cell)
   Genes: Ccel_0302 or Ccel_1264

4. 2-isopropylmalate synthase, EC 2.3.3.13
   a_3mob + Acetyl-CoA + H2O → a_3c3hmp + CoA + H+  (cell)
   Genes: Ccel_3433 or Ccel_3434 or Ccel_1624

5. Valine transaminase, EC 2.6.1.42, 2.6.1.6
   2-Oxoglutarate + L-Valine ⇌ a_3mob + L-Glutamate  (cell)
   Genes: Ccel_1802 or Ccel_1877

6. Isoleucine transaminase, EC 2.6.1.42
   2-Oxoglutarate + L-Isoleucine ⇌ a_3mop + L-Glutamate  (cell)
   Genes: Ccel_1802 or Ccel_1877

7. Leucine transaminase, EC 2.6.1.42, 2.6.1.6, 2.6.1.67
   a_4mop + L-Glutamate ⇌ 2-Oxoglutarate + L-Leucine  (cell)
   Genes: Ccel_1802 or Ccel_1877

8. 3-isopropylmalate dehydratase, EC 4.2.1.33
   a_3c2hmp ⇌ a_2ippm + H2O  (cell)
   Genes: Ccel_0126 and Ccel_0127 and Ccel_1621 and Ccel_1622

9. 3-isopropylmalate dehydrogenase, EC 1.1.1.85
   a_3c2hmp + NAD+ → a_3c4mop + NADH + H+  (cell)
   Genes: Ccel_0128

10. 2-Oxo-4-methyl-3-carboxypentanoate decarboxylation, EC 1.1.1.85
   a_3c4mop + H+ → a_4mop + CO2  (cell)

11. L-threonine deaminase, EC 4.3.1.19
   L-Threonine → a_2obut + Ammonium  (cell)

12. 2-aceto-2-hydroxybutanoate synthase, EC 2.2.1.6
   Pyruvate + a_2obut + H+ → a_2ahbut + CO2  (cell)
   Genes: Ccel_0303 and Ccel_3436 and Ccel_3437

13. Ketol-acid reductoisomerase (2-Acetolactate), EC 1.1.1.86
   a_2ahbut + H+ + NADPH ⇌ NADP+ + a_23dhmp  (cell)
   Genes: Ccel_3435

14. Dihydroxy-acid dehydratase (2,3-dihydroxy-3-methylpentanoate), EC 4.2.1.9
   a_23dhmp → H2O + a_3mop  (cell)
   Genes: Ccel_0302 or Ccel_1264

Genes: Ccel_3433, Ccel_3434, Ccel_1624, Ccel_0303, Ccel_3436, Ccel_3437, Ccel_3435, Ccel_0302, Ccel_1264, Ccel_1802, Ccel_1877, Ccel_0126, Ccel_0127, Ccel_1621, Ccel_1622, Ccel_0128